One subsystem of Path2Models BMID000000140379, a genome-scale metabolic model of Bacillus subtilis (strain BSn5): 28 reactions and 27 genes.
The model assigns no subsystems; reactions are grouped by the KEGG pathway of their KEGG reaction, so a group may be only a fragment of its pathway. Arrows are two-way because the pipeline did not curate directions.

1. 5,10-Methylenetetrahydrofolate:dUMP C-methyltransferase, EC 2.1.1.45
   (6R)-5,10-methylenetetrahydrofolate + dUMP ⇌ dTMP + dihydrofolate(2-)  (intracellular)
   Genes: BSn5_00145 or BSn5_01370 or MetaCyc_GHCY_28_MONOMER or MetaCyc_GHCY_272_MONOMER
   KEGG R02101

2. 5,6,7,8-tetrahydrofolate:NAD+ oxidoreductase, EC 1.5.1.3
   H(+) + NADH(2-) + dihydrofolate(2-) ⇌ (6S)-5,6,7,8-tetrahydrofolate + NAD(+)  (intracellular)
   Genes: BSn5_01365
   KEGG R00936

3. dihydrofolate:NAD+ oxidoreductase, EC 1.5.1.3
   H(+) + NADH(2-) + folate ⇌ dihydrofolate(2-) + NAD(+)  (intracellular)
   Genes: BSn5_01365
   KEGG R02235

4. 5,6,7,8-tetrahydrofolate:NADP+ oxidoreductase, EC 1.5.1.3
   H(+) + dihydrofolate(2-) + NADPH ⇌ NADP(+) + (6S)-5,6,7,8-tetrahydrofolate  (intracellular)
   Genes: BSn5_01365 or MetaCyc_GHCY_271_MONOMER
   KEGG R00939

5. dihydrofolate:NADP+ oxidoreductase, EC 1.5.1.3
   H(+) + NADPH + folate ⇌ dihydrofolate(2-) + NADP(+)  (intracellular)
   Genes: BSn5_01365
   KEGG R02236

6. 5,10-methylenetetrahydrofolate:NADP+ oxidoreductase, EC 1.5.1.5
   (6R)-5,10-methylenetetrahydrofolate + NADP(+) ⇌ (6R)-5,10-methenyltetrahydrofolate + NADPH  (intracellular)
   Genes: BSn5_02705 or MetaCyc_GHCY_539_MONOMER
   KEGG R01220

7. R04326, EC 2.1.2.2
   H2O + N(1)-(5-phospho-D-ribosyl)glycinamide(1-) + (6R)-5,10-methenyltetrahydrofolate ⇌ 2 H(+) + N(2)-formyl-N(1)-(5-phospho-D-ribosyl)glycinamide(2-) + (6S)-5,6,7,8-tetrahydrofolate  (intracellular)
   Genes: BSn5_12690 or BSn5_15150
   KEGG R04326

8. 10-Formyltetrahydrofolate:5'-phosphoribosylglycinamide formyltransferase, EC 2.1.2.2
   H(+) + N(2)-formyl-N(1)-(5-phospho-D-ribosyl)glycinamide(2-) + (6S)-5,6,7,8-tetrahydrofolate ⇌ 10-formyltetrahydrofolate(2-) + N(1)-(5-phospho-D-ribosyl)glycinamide(1-)  (intracellular)
   Genes: BSn5_12690 or BSn5_15150 or BSn5_15155 or MetaCyc_GHCY_3093_MONOMER
   KEGG R04325

9. 10-Formyltetrahydrofolate:5'-phosphoribosyl-5-amino-4-imidazolecarboxamide formyltransferase, EC 2.1.2.3
   10-formyltetrahydrofolate(2-) + 5-amino-1-(5-phospho-D-ribosyl)imidazole-4-carboxamide(2-) ⇌ 5-formamido-1-(5-phospho-D-ribosyl)imidazole-4-carboxamide(2-) + (6S)-5,6,7,8-tetrahydrofolate  (intracellular)
   Genes: BSn5_15155 or BSn5_12690 or BSn5_15150 or MetaCyc_GHCY_3094_MONOMER
   KEGG R04560

10. 5,10-Methylenetetrahydrofolate:glycine hydroxymethyltransferase, EC 2.1.2.1
   (6R)-5,10-methylenetetrahydrofolate + H2O + glycine ⇌ L-serine + (6S)-5,6,7,8-tetrahydrofolate  (intracellular)
   Genes: BSn5_09400 or BSn5_02835 or MetaCyc_GHCY_1898_MONOMER
   KEGG R00945

11. S-aminomethyldihydrolipoylprotein:(6S)-tetrahydrofolate aminomethyltransferase (ammonia-forming), EC 2.1.2.10
   NH4(+) + dihydrolipoylprotein + (6R)-5,10-methylenetetrahydrofolate ⇌ (6S)-5,6,7,8-tetrahydrofolate + S(8)-aminomethyldihydrolipoylprotein  (intracellular)
   Genes: BSn5_02835 or BSn5_09400
   KEGG R04125

12. 10-Formyltetrahydrofolate amidohydrolase, EC 3.5.1.10
   H2O + 10-formyltetrahydrofolate(2-) ⇌ H(+) + formate + (6S)-5,6,7,8-tetrahydrofolate  (intracellular)
   Genes: BSn5_18580 or MetaCyc_GHCY_3798_MONOMER
   KEGG R00944

13. Formate:tetrahydrofolate ligase (ADP-forming), EC 3.5.4.9, 6.3.4.3
   ATP + formate + (6S)-5,6,7,8-tetrahydrofolate ⇌ 10-formyltetrahydrofolate(2-) + ADP + phosphate  (intracellular)
   Genes: BSn5_12690 or BSn5_15150 or BSn5_15155 or MetaCyc_GHCY_539_MONOMER
   KEGG R00943

14. 5,10-Methenyltetrahydrofolate 5-hydrolase (decyclizing), EC 3.5.4.9, 6.3.4.3
   H2O + (6R)-5,10-methenyltetrahydrofolate ⇌ H(+) + 10-formyltetrahydrofolate(2-)  (intracellular)
   Genes: BSn5_02705 or MetaCyc_GHCY_539_MONOMER
   KEGG R01655

15. 10-Formyltetrahydrofolate:L-methionyl-tRNA N-formyltransferase, EC 2.1.2.9
   (6S)-5,6,7,8-tetrahydrofolate + N-formylmethionyl-tRNA(fMet) ⇌ 10-formyltetrahydrofolate(2-) + Met-tRNA(Met)  (intracellular)
   Genes: BSn5_19975
   KEGG R03940

16. 5,6,7,8-tetrahydrofolate:NAD+ oxidoreductase, EC 1.5.1.3
   2 H(+) + 2 NADH(2-) + folate ⇌ (6S)-5,6,7,8-tetrahydrofolate + 2 NAD(+)  (intracellular)
   Genes: BSn5_01365
   KEGG R00937

17. 5,10-methylenetetrahydrofolate:NAD+ oxidoreductase, EC 1.5.1.15, 1.5.1.5
   (6R)-5,10-methylenetetrahydrofolate + NAD(+) ⇌ NADH(2-) + (6R)-5,10-methenyltetrahydrofolate  (intracellular)
   Genes: BSn5_02705 or MetaCyc_GHCY_539_MONOMER
   KEGG R01218

18. 5-Formyltetrahydrofolate cyclo-ligase (ADP-forming), EC 6.3.3.2
   H(+) + ATP + 5-Formyltetrahydrofolate ⇌ H(+) + (6R)-5,10-methenyltetrahydrofolate + ADP + phosphate  (intracellular)
   Genes: BSn5_03000
   KEGG R02301

19. S-Aminomethyldihydrolipoylprotein:(6S)-tetrahydrofolate aminomethyltransferase (ammonia-forming), EC 2.1.2.10
   H2O + (6R)-5,10-methenyltetrahydrofolate ⇌ H(+) + 5-Formyltetrahydrofolate  (intracellular)
   Genes: BSn5_02835
   KEGG R02300

20. 5-Formiminotetrahydrofolate ammonia-lyase (cyclizing), EC 4.3.1.4
   2 H(+) + 5-formimidoyltetrahydrofolate(2-) ⇌ NH4(+) + (6R)-5,10-methenyltetrahydrofolate  (intracellular)
   KEGG R02302

21. 5-methyltetrahydrofolate:NAD+ oxidoreductase, EC 1.5.1.20
   H(+) + NADH(2-) + (6R)-5,10-methylenetetrahydrofolate ⇌ 5-methyltetrahydrofolate(2-) + NAD(+)  (intracellular)
   Genes: MetaCyc_GHCY_3563_MONOMER
   KEGG R07168

22. 5-Methyltetrahydrofolate:L-homocysteine S-methyltransferase, EC 2.1.1.13, 2.1.1.14
   L-methionine zwitterion + (6S)-5,6,7,8-tetrahydrofolate ⇌ homocysteine zwitterion + 5-methyltetrahydrofolate(2-)  (intracellular)
   Genes: BSn5_10495 or BSn5_12775 or BSn5_17400 or BSn5_18620
   KEGG R00946

23. 5-methyltetrahydrofolate:ferredoxin oxidoreductase, EC 1.5.7.1
   2 H(+) + 2 reduced ferredoxin + (6R)-5,10-methylenetetrahydrofolate ⇌ 2 oxidized ferredoxin + 5-methyltetrahydrofolate(2-)  (intracellular)
   KEGG R01217

24. Trimethylsulfonium:tetrahydrofolate N-methyltransferase, EC 2.1.1.19
   H(+) + 5-methyltetrahydrofolate(2-) + dimethyl sulfide ⇌ trimethylsulfonium + (6S)-5,6,7,8-tetrahydrofolate  (intracellular)
   KEGG R02573

25. 5,6,7,8-tetrahydrofolate:NADP+ oxidoreductase, EC 1.5.1.3
   2 H(+) + 2 NADPH + folate ⇌ 2 NADP(+) + (6S)-5,6,7,8-tetrahydrofolate  (intracellular)
   Genes: BSn5_01365
   KEGG R00940

26. 5-Formiminotetrahydrofolate:L-glutamate N-formiminotransferase, EC 2.1.2.5, 4.3.1.4
   L-glutamate + 5-formimidoyltetrahydrofolate(2-) ⇌ N-formimidoyl-L-glutamate(1-) + (6S)-5,6,7,8-tetrahydrofolate  (intracellular)
   Genes: BSn5_10720
   KEGG R02287

27. 5,10-Methylenetetrahydrofolate:D-alanine 2-hydroxymethyltransferase, EC 2.1.2.7
   D-alanine zwitterion + (6R)-5,10-methylenetetrahydrofolate + H2O ⇌ 2-methylserine zwitterion + (6S)-5,6,7,8-tetrahydrofolate  (intracellular)
   Genes: BSn5_02835 or BSn5_09400
   KEGG R01225

28. 5-Formiminotetrahydrofolate:glycine N-formiminotransferase, EC 2.1.2.4
   glycine + 5-formimidoyltetrahydrofolate(2-) ⇌ N-formimidoylglycine zwitterion + (6S)-5,6,7,8-tetrahydrofolate  (intracellular)
   Genes: MetaCyc_GHCY_1772_MONOMER
   KEGG R02729

Genes: BSn5_12690, BSn5_15150, BSn5_15155, MetaCyc_GHCY_3093_MONOMER, MetaCyc_GHCY_3094_MONOMER, BSn5_00145, BSn5_01370, MetaCyc_GHCY_28_MONOMER, MetaCyc_GHCY_272_MONOMER, BSn5_09400, BSn5_02835, MetaCyc_GHCY_1898_MONOMER, BSn5_18580, MetaCyc_GHCY_3798_MONOMER, BSn5_01365, MetaCyc_GHCY_271_MONOMER, BSn5_02705, MetaCyc_GHCY_539_MONOMER, BSn5_03000, BSn5_19975, BSn5_10720, BSn5_10495, BSn5_12775, BSn5_17400, BSn5_18620, MetaCyc_GHCY_3563_MONOMER, MetaCyc_GHCY_1772_MONOMER

Subsystem: One carbon pool by folate